One subsystem of Lactobacillus plantarum subsp. plantarum ATCC 14917 (Tjmoutinho/Lactobacillus), a genome-scale metabolic model of Lactiplantibacillus plantarum subsp. plantarum ATCC 14917 = JCM 1149 = CGMCC 1.2437: 3 reactions and 4 genes.
The model file names no subsystems; reactions are grouped by the subsystem or pathway that their identifiers have in BiGG, VMH, KEGG or MetaCyc, so a group may be only a fragment of its pathway.

- H2O + H+ + 2-Phenylacetamide <=> NH3 + PACT in the cytosol. 2-phenylacetamide amidohydrolase (EC 3.5.1.4), encoded by 525338_._3_._peg_._316.
- NAD + CoA + Acetaldehyde <=> NADH + Acetyl-CoA + H+ in the cytosol. acetaldehyde:NAD+ oxidoreductase (CoA-acetylating) (EC 1.2.1.10), encoded by 525338_._3_._peg_._245 or 525338_._3_._peg_._676.
- 2-Oxoglutarate + L-Phenylalanine <=> L-Glutamate + Phenylpyruvate in the cytosol. L-Phenylalanine:2-oxoglutarate aminotransferase (EC 2.6.1.1, 2.6.1.5, 2.6.1.57), encoded by 525338_._3_._peg_._976.

Subsystem: Phenylalanine metabolism